One subsystem of Path2Models BMID000000141913, a genome-scale metabolic model of Leuconostoc mesenteroides subsp. mesenteroides (strain ATCC 8293 / NCDO 523): 2 reactions and 1 gene.
The model assigns no subsystems; reactions are grouped by the KEGG pathway of their KEGG reaction, so a group may be only a fragment of its pathway. Arrows are two-way because the pipeline did not curate directions.

1. R07771, EC 2.7.7.63
   AMP + a [lipoyl-carrier protein] N6-lipoyl-L-lysine ⇌ lipoyl-AMP(1-) + apoprotein  (intracellular)
   Genes: lplA

2. ATP:lipoate adenylyltransferase, EC 2.7.7.63
   H(+) + lipoate + ATP ⇌ diphosphate(3-) + lipoyl-AMP(1-)  (intracellular)
   Genes: lplA

Subsystem: Lipoic acid metabolism